Reactions with no subsystem in Anaerococcus prevotii (strain ATCC 9321 / DSM 20548 / JCM 6508 / PC1) (part 2 of 3)
Subsystem of Path2Models BMID000000141722, a genome-scale metabolic model of Anaerococcus prevotii (strain ATCC 9321 / DSM 20548 / JCM 6508 / PC1). It holds 374 reactions and 226 genes.

121. MNXR36846_i, EC 3.1.11.2
   DNA ⇌ DNA + a nucleoside monophosphate  (intracellular)
   Genes: MetaCyc_GI6D_615_MONOMER

122. MNXR38004_i, EC 3.1.13.1
   a nucleoside monophosphate ⇌ mutated tRNA  (intracellular)
   Genes: MetaCyc_GI6D_805_MONOMER

123. MNXR36848_i, EC 3.1.13.1
   a nucleoside monophosphate ⇌ RNase II degradation substrate mRNA  (intracellular)
   Genes: MetaCyc_GI6D_805_MONOMER

124. MNXR38001_i, EC 3.1.13.5
   a tRNA precursor with a 5' extension and a short 3' extension ⇌ a tRNA precursor with a 5' extension + a nucleoside monophosphate  (intracellular)

125. MNXR37999_i, EC 2.7.7.56
   ribonucleoside diphosphate + a tRNA precursor with a 5' extension ⇌ a tRNA precursor with a 5' extension and a short 3' extension + phosphate  (intracellular)

126. MNXR24313_i, EC 3.1.26.12
   a polycistronic tRNA precursor ⇌ a tRNA precursor with a 5' extension and a short 3' extension + a polycistronic tRNA precursor  (intracellular)

127. MNXR19665_i, EC 3.1.26.5
   a tRNA precursor with a 5' extension and a short 3' extension ⇌ a single-stranded RNA + a tRNA precursor with a short 3' extension  (intracellular)
   Genes: MetaCyc_GI6D_1803_MONOMER

128. MNXR24308_i, EC 3.1.26.5
   a tRNA precursor with a 5' extension ⇌ a single-stranded RNA + an uncharged tRNA  (intracellular)

129. MNXR19663_i, EC 3.1.26.3
   RNase III mRNA processing substrate ⇌ RNase III processing product mRNA + 2 a single-stranded RNA  (intracellular)
   Genes: MetaCyc_GI6D_693_MONOMER

130. MNXR38002_i, EC 3.1.13.5
   a tRNA precursor with a short 3' extension ⇌ an uncharged tRNA + a nucleoside monophosphate  (intracellular)

131. MNXR38000_i, EC 2.7.7.56
   ribonucleoside diphosphate + an uncharged tRNA ⇌ a tRNA precursor with a short 3' extension + phosphate  (intracellular)

132. MNXR61637_i, EC 3.1.11.6
   H2O + single-stranded DNA ⇌ a single-stranded oligodeoxyribonucleotide + a nucleoside monophosphate  (intracellular)
   Genes: MetaCyc_GI6D_1070_MONOMER or MetaCyc_GI6D_1071_MONOMER

133. MNXR36946_i, EC 3.6.1.19
   H2O + ribonucleoside triphosphate ⇌ H(+) + diphosphate(3-) + a nucleoside monophosphate  (intracellular)
   Genes: MetaCyc_GI6D_937_MONOMER

134. MNXR61655_i, EC 3.1.26.4
   H2O + a RNA-DNA hybrid ⇌ DNA + a nucleoside monophosphate  (intracellular)
   Genes: MetaCyc_GI6D_1601_MONOMER or MetaCyc_GI6D_1336_MONOMER

135. MNXR37944_i, EC 3.1.13.1
   a tRNA precursor with a 5' extension and a long 3' trailer ⇌ a tRNA precursor with a 5' extension + a nucleoside monophosphate  (intracellular)
   Genes: MetaCyc_GI6D_805_MONOMER

136. MNXR37998_i, EC 3.1.13.1
   a tRNA precursor with a 5' extension and a long 3' trailer ⇌ a tRNA precursor with a 5' extension and a short 3' extension + a nucleoside monophosphate  (intracellular)
   Genes: MetaCyc_GI6D_805_MONOMER

137. MNXR61938_i, EC 6.5.1.2
   DNA + NAD(+) + (deoxynucleotides)(m) ⇌ AMP + beta-nicotinamide D-ribonucleotide + (deoxynucleotides)(m)  (intracellular)
   Genes: MetaCyc_GI6D_1020_MONOMER

138. MNXR20784_i, EC 6.3.4.5
   H(+) + canavaninosuccinate + diphosphate(3-) + AMP ⇌ O-ureidohomoserine + ATP + L-aspartate(1-)  (intracellular)
   Genes: MetaCyc_GI6D_515_MONOMER

139. MNXR23556_i, EC 2.1.3.-
   carbamoyl phosphate(2-) + L-canaline ⇌ O-ureidohomoserine + phosphate  (intracellular)
   Genes: MetaCyc_GI6D_31_MONOMER or MetaCyc_GI6D_41_MONOMER or MetaCyc_GI6D_1497_MONOMER

140. diphosphate phosphohydrolase (MNXR4373_i), EC 3.6.1.1
   H(+) + 2 phosphate ⇌ diphosphate(3-) + H2O  (intracellular)
   Genes: MetaCyc_GI6D_422_MONOMER or MetaCyc_GI6D_514_MONOMER
   KEGG R00004

141. MNXR63860_i, EC 2.7.7.77
   H(+) + MoO2-molybdopterin cofactor + GTP ⇌ diphosphate(3-) + Mo(VI)-molybdopterin guanine dinucleotide  (intracellular)
   Genes: MetaCyc_GI6D_1853_MONOMER

142. MNXR62383_i, EC 2.5.1.-
   Geranylgeranyl diphosphate + 3 Isopentenyl diphosphate ⇌ 3 diphosphate(3-) + all-trans-Heptaprenyl diphosphate  (intracellular)
   Genes: MetaCyc_GI6D_1366_MONOMER

143. MNXR63935_i, EC 2.5.1.75
   Dimethylallyl diphosphate + polynucleotide ⇌ diphosphate(3-) + a tRNA containing N6-dimethylallyladenosine  (intracellular)
   Genes: MetaCyc_GI6D_989_MONOMER

144. MNXR63945_i, EC 3.1.7.2
   H(+) + diphosphate(3-) + GTP ⇌ H(+) + guanosine 3'-diphosphate 5'-triphosphate + H2O  (intracellular)
   Genes: MetaCyc_GI6D_949_MONOMER

145. MNXR14612_i, EC 2.7.7.48, 2.7.7.6
   diphosphate(3-) + RNA ⇌ RNA + ribonucleoside triphosphate  (intracellular)
   Genes: MetaCyc_GI6D_474_MONOMER or MetaCyc_GI6D_475_MONOMER or MetaCyc_GI6D_1612_MONOMER

146. MNXR17217_i, EC 2.7.7.56, 2.7.7.8
   RNA + ribonucleoside diphosphate ⇌ RNA + phosphate  (intracellular)
   Genes: MetaCyc_GI6D_648_MONOMER

147. MNXR63196_i, EC 6.3.4.19
   2 H(+) + diphosphate(3-) + AMP + a [tRNAIle2]-2-lysidine34 ⇌ a [tRNAIle2]-cytidine34 + ATP + L-lysinium(1+)  (intracellular)
   Genes: MetaCyc_GI6D_655_MONOMER

148. MNXR62071_i, EC 2.7.7.19
   ATP + messenger RNA ⇌ diphosphate(3-) + messenger RNA  (intracellular)
   Genes: MetaCyc_GI6D_399_MONOMER

149. MNXR63932_i, EC 2.7.7.41
   H(+) + a 1,2-diacylglycerol-3-phosphate + CTP(3-) ⇌ diphosphate(3-) + a CDP-2,3,4-saturated-diacylglycerol  (intracellular)
   Genes: MetaCyc_GI6D_628_MONOMER

150. MNXR24306_i, EC 3.1.26.12
   a polycistronic tRNA precursor ⇌ a polycistronic tRNA precursor + a tRNA precursor with a 5' extension and a long 3' trailer  (intracellular)

151. MNXR64198_i
   thioredoxin ⇌ thioredoxin disulfide + 2 e(-)  (intracellular)

152. MNXR63926_i, EC 1.11.1.15
   thioredoxin + alkyl hydroperoxide ⇌ thioredoxin disulfide + H2O + a primary alcohol  (intracellular)
   Genes: MetaCyc_GI6D_48_MONOMER

153. MNXR61891_i, EC 3.2.1.31
   acceptor beta-D-glucuronoside + H2O ⇌ a primary alcohol + D-glucuronate  (intracellular)
   Genes: MetaCyc_GI6D_1673_MONOMER

154. phosphate-monoester phosphohydrolase (MNXR56440_i), EC 3.1.3.1, 3.1.3.2
   a primary alcohol + phosphate ⇌ phosphate monoester (0) + H2O  (intracellular)
   Genes: MetaCyc_GI6D_1767_MONOMER
   KEGG R00626

155. Glycerophosphodiester glycerophosphohydrolase (MNXR59196_i), EC 3.1.4.46
   H2O + glycerol 1-phosphodiester ⇌ H(+) + sn-glycerol 3-phosphate(2-) + a primary alcohol  (intracellular)
   Genes: MetaCyc_GI6D_60_MONOMER
   KEGG R00857

156. MNXR62107_i, EC 1.8.1.-
   H2O + NAD(+) + a primary alcohol ⇌ H(+) + NADH(2-) + alkyl hydroperoxide  (intracellular)
   Genes: MetaCyc_GI6D_47_MONOMER or MetaCyc_GI6D_527_MONOMER

157. MNXR61450_i, EC 1.11.1.15
   [protein]-disulfide + H2O + a primary alcohol ⇌ alkyl hydroperoxide + 2 peptidyl-cysteine  (intracellular)
   Genes: MetaCyc_GI6D_48_MONOMER

158. MNXR61487_i, EC 2.1.1.63
   a DNA containing 6-O-methylguanine + peptidyl-cysteine ⇌ DNA (without 6-O-methylguanine) + a protein-S-methyl-L-cysteine  (intracellular)
   Genes: MetaCyc_GI6D_140_MONOMER

159. RXN0-7024
   (-)-ureidoglycolate + NAD(+) ⇌ oxalurate + NADH(2-) + H(+)  (intracellular)
   Genes: MetaCyc_GI6D_609_MONOMER

160. MNXR20704_i, EC 1.2.1.3
   H2O + octanal + NAD(+) ⇌ 2 H(+) + NADH(2-) + octanoate  (intracellular)
   Genes: MetaCyc_GI6D_532_MONOMER or MetaCyc_GI6D_1195_MONOMER or MetaCyc_GI6D_1286_MONOMER

161. MNXR26379_i, EC 1.17.1.4
   2 H(+) + NADH(2-) + urate ⇌ 9H-xanthine + H2O + NAD(+)  (intracellular)
   Genes: MetaCyc_GI6D_1487_MONOMER or MetaCyc_GI6D_1488_MONOMER

162. MNXR24110_i, EC 1.8.1.4
   H(+) + NADH(2-) + a [pyruvate dehydrogenase E2 protein] N6-lipoyl-L-lysine ⇌ a [pyruvate dehydrogenase E2 protein] N6-dihydrolipoyl-L-lysine + NAD(+)  (intracellular)

163. MNXR24111_i, EC 2.3.1.12
   CoA + a [pyruvate dehydrogenase E2 protein] N6-S-acetyldihydrolipoyl-L-lysine ⇌ a [pyruvate dehydrogenase E2 protein] N6-dihydrolipoyl-L-lysine + acetyl-CoA(4-)  (intracellular)

164. MNXR61851_i, EC 2.3.1.9
   CoA + acetoacetyl-CoA ⇌ 2 acetyl-CoA(4-)  (intracellular)
   Genes: MetaCyc_GI6D_1412_MONOMER

165. MNXR37180_i, EC 2.3.1.79
   CoA + 1-O-acetylmaltose ⇌ acetyl-CoA(4-) + beta-maltose  (intracellular)
   Genes: MetaCyc_GI6D_1580_MONOMER

166. MNXR61672_i, EC 3.2.1.1
   starch + H2O ⇌ glucose + beta-maltose  (intracellular)
   Genes: MetaCyc_GI6D_270_MONOMER or MetaCyc_GI6D_1602_MONOMER or MetaCyc_GI6D_1668_MONOMER

167. MNXR39720_i, EC 3.2.1.20
   H2O + alpha-maltotriose ⇌ beta-maltose + alpha-D-glucose  (intracellular)
   Genes: MetaCyc_GI6D_270_MONOMER

168. MNXR39730_i, EC 2.4.1.25
   beta-D-glucose + alpha-maltotetraose ⇌ alpha-maltotriose + beta-maltose  (intracellular)
   Genes: MetaCyc_GI6D_440_MONOMER

169. MNXR62565_i, EC 3.2.1.-
   starch + H2O ⇌ D-glucopyranose + linear maltodextrin + beta-maltose  (intracellular)
   Genes: MetaCyc_GI6D_270_MONOMER or MetaCyc_GI6D_1602_MONOMER or MetaCyc_GI6D_1668_MONOMER

170. MNXR61690_i, EC 3.2.1.141
   alpha,alpha-trehalose + linear maltodextrin ⇌ a maltooligosyl-trehalose  (intracellular)
   Genes: MetaCyc_GI6D_270_MONOMER or MetaCyc_GI6D_1602_MONOMER or MetaCyc_GI6D_1668_MONOMER

171. MNXR61837_i, EC 5.4.99.15
   linear maltodextrin ⇌ a maltooligosyl-trehalose  (intracellular)

172. MNXR63227_i, EC 3.2.1.68
   H2O + glycogen ⇌ linear maltodextrin  (intracellular)
   Genes: MetaCyc_GI6D_910_MONOMER

173. MNXR62566_i, EC 2.4.1.25
   linear maltodextrin + alpha-D-glucose ⇌ linear maltodextrin + beta-maltose  (intracellular)
   Genes: MetaCyc_GI6D_440_MONOMER

174. 1,4-alpha-D-Glucan:orthophosphate alpha-D-glucosyltransferase (MNXR59286_i), EC 2.4.1.1
   linear maltodextrin + phosphate ⇌ linear maltodextrin + alpha-D-glucose 1-phosphate(2-)  (intracellular)
   Genes: MetaCyc_GI6D_441_MONOMER or MetaCyc_GI6D_909_MONOMER
   KEGG R01821, R06050

175. MNXR61973_i, EC 2.4.1.1
   limit dextrin + alpha-D-glucose 1-phosphate(2-) ⇌ glycogen + phosphate  (intracellular)
   Genes: MetaCyc_GI6D_441_MONOMER or MetaCyc_GI6D_909_MONOMER

176. MNXR37145_i, EC 2.4.1.1
   alpha-maltotetraose + alpha-D-glucose 1-phosphate(2-) ⇌ glycogen + phosphate  (intracellular)
   Genes: MetaCyc_GI6D_441_MONOMER or MetaCyc_GI6D_909_MONOMER

177. MNXR61970_i, EC 2.4.1.18
   alpha-D-glucose ⇌ glycogen  (intracellular)
   Genes: MetaCyc_GI6D_209_MONOMER or MetaCyc_GI6D_823_MONOMER

178. MNXR22897_i, EC 2.4.1.18
   glycogen ⇌ a glucosylated glycogenin  (intracellular)

179. MNXR63367_i, EC 2.4.1.11
   a glucosylated glycogenin + UDP ⇌ a glucosylated glycogenin + UDP-D-glucose(2-)  (intracellular)
   Genes: MetaCyc_GI6D_908_MONOMER

180. MNXR37629_i, EC 2.4.1.1
   a long-linear glucan + phosphate ⇌ a long-linear glucan + alpha-D-glucose 1-phosphate(2-)  (intracellular)
   Genes: MetaCyc_GI6D_441_MONOMER or MetaCyc_GI6D_909_MONOMER

181. MNXR22480_i, EC 3.2.1.1
   H2O + a long-linear glucan ⇌ a short glucan  (intracellular)
   Genes: MetaCyc_GI6D_270_MONOMER or MetaCyc_GI6D_1602_MONOMER or MetaCyc_GI6D_1668_MONOMER

182. MNXR22483_i, EC 2.4.1.25
   a long-linear glucan + alpha-D-glucose ⇌ a short glucan  (intracellular)
   Genes: MetaCyc_GI6D_440_MONOMER

183. MNXR22479_i, EC 3.2.1.41
   a large-branched glucan + H2O ⇌ a long-linear glucan  (intracellular)
   Genes: MetaCyc_GI6D_910_MONOMER

184. MNXR37560_i, EC 2.4.1.1
   a linear malto-oligosaccharide + phosphate ⇌ a linear malto-oligosaccharide + alpha-D-glucose 1-phosphate(2-)  (intracellular)
   Genes: MetaCyc_GI6D_441_MONOMER or MetaCyc_GI6D_909_MONOMER

185. MNXR37839_i, EC 2.4.1.1
   alpha-D-glucose 1-phosphate(2-) ⇌ a debranched limit dextrin + phosphate  (intracellular)
   Genes: MetaCyc_GI6D_441_MONOMER or MetaCyc_GI6D_909_MONOMER

186. MNXR19762_i, EC 3.2.1.33
   beta-D-glucose + a debranched limit dextrin ⇌ a limit dextrin with short branches + H2O  (intracellular)

187. MNXR63669_i, EC 2.4.1.25
   limit dextrin ⇌ a limit dextrin with short branches  (intracellular)
   Genes: MetaCyc_GI6D_440_MONOMER

188. MNXR63884_i, EC 3.2.1.33
   H2O + limit dextrin ⇌ alpha-maltotetraose + a debranched limit dextrin  (intracellular)
   Genes: MetaCyc_GI6D_910_MONOMER

189. MNXR39737_i, EC 2.4.1.1
   alpha-maltotriose + alpha-D-glucose 1-phosphate(2-) ⇌ alpha-maltotetraose + phosphate  (intracellular)
   Genes: MetaCyc_GI6D_441_MONOMER or MetaCyc_GI6D_909_MONOMER

190. MNXR37313_i
   beta-D-glucose 1-phosphate(2-) ⇌ alpha-D-glucose 1-phosphate(2-)  (intracellular)

191. MNXR63885_i, EC 2.4.1.1
   phosphate + alpha-D-glucose ⇌ alpha-D-glucose 1-phosphate(2-) + alpha-D-glucose  (intracellular)
   Genes: MetaCyc_GI6D_441_MONOMER or MetaCyc_GI6D_909_MONOMER

192. MNXR61972_i, EC 2.4.1.21
   ADP + alpha-D-glucose ⇌ ADP-D-glucose + alpha-D-glucose  (intracellular)
   Genes: MetaCyc_GI6D_908_MONOMER

193. MNXR14470_i, EC 3.2.1.-, 3.2.1.20, 3.2.1.3
   H2O + nigerose ⇌ 2 alpha-D-glucose  (intracellular)
   Genes: MetaCyc_GI6D_76_MONOMER or MetaCyc_GI6D_153_MONOMER or MetaCyc_GI6D_264_MONOMER or MetaCyc_GI6D_482_MONOMER or MetaCyc_GI6D_596_MONOMER or MetaCyc_GI6D_1649_MONOMER or MetaCyc_GI6D_1656_MONOMER or MetaCyc_GI6D_1673_MONOMER

194. MNXR61734_i, EC 3.2.1.1, 3.2.1.98
   H2O + alpha-D-glucose ⇌ alpha-maltohexaose + alpha-D-glucose  (intracellular)
   Genes: MetaCyc_GI6D_270_MONOMER or MetaCyc_GI6D_1602_MONOMER or MetaCyc_GI6D_1668_MONOMER

195. MNXR61869_i, EC 3.2.1.1
   H2O + alpha-D-glucose ⇌ alpha-maltopentaose + alpha-D-glucose  (intracellular)
   Genes: MetaCyc_GI6D_270_MONOMER or MetaCyc_GI6D_1602_MONOMER or MetaCyc_GI6D_1668_MONOMER

196. MNXR63373_i, EC 2.4.1.18
   alpha-D-glucose ⇌ starch  (intracellular)
   Genes: MetaCyc_GI6D_209_MONOMER or MetaCyc_GI6D_823_MONOMER

197. MNXR22478_i, EC 3.2.1.1
   starch + H2O ⇌ a large-branched glucan  (intracellular)
   Genes: MetaCyc_GI6D_270_MONOMER or MetaCyc_GI6D_1602_MONOMER or MetaCyc_GI6D_1668_MONOMER

198. MNXR62592_i, EC 2.4.1.25
   alpha-maltotriose + glucan ⇌ D-glucopyranose + glucan  (intracellular)
   Genes: MetaCyc_GI6D_440_MONOMER

199. MNXR59098_i, EC 3.2.1.135, 3.2.1.41, 3.2.1.54
   H2O + pullulans ⇌ alpha-maltotriose  (intracellular)
   Genes: MetaCyc_GI6D_910_MONOMER

200. MNXR63950_i, EC 2.3.1.16, 2.3.1.n11
   CoA + 3-oxo-5,6-dehydrosuberyl-CoA ⇌ acetyl-CoA(4-) + 2,3-dehydroadipyl-CoA  (intracellular)
   Genes: MetaCyc_GI6D_1412_MONOMER

201. MNXR63951_i, EC 4.2.1.17
   H2O + 2,3-dehydroadipyl-CoA ⇌ 3-hydroxyadipyl-CoA  (intracellular)
   Genes: MetaCyc_GI6D_1139_MONOMER or MetaCyc_GI6D_1414_MONOMER

202. MNXR55229_i
   3 H(+) + acetyl-CoA(4-) + 3-hydroxyadipyl-CoA ⇌ CoA + 2-[(1R,6S)-1,6-dihydroxycyclohexa-2,4-dien-1-yl]acetyl-coA + 2 H2O  (intracellular)
   Genes: MetaCyc_GI6D_1139_MONOMER or MetaCyc_GI6D_1414_MONOMER

203. MNXR63213_i, EC 2.3.1.174
   CoA + 3-oxoadipyl-CoA(5-) ⇌ acetyl-CoA(4-) + succinyl-CoA  (intracellular)
   Genes: MetaCyc_GI6D_1412_MONOMER

204. MNXR61980_i, EC 2.3.1.46
   CoA + O-succinyl-L-homoserinate(1-) ⇌ L-homoserine zwitterion + succinyl-CoA  (intracellular)
   Genes: MetaCyc_GI6D_307_MONOMER

205. pyruvate:NAD+ 2-oxidoreductase (CoA-acetylating) (MNXR4132_i), EC 1.2.1.-, 1.2.1.51, 1.2.4.1, 1.8.1.4, 2.3.1.12
   CoA + pyruvate + NAD(+) ⇌ NADH(2-) + CO(2) + acetyl-CoA(4-)  (intracellular)
   KEGG R00209

206. MNXR62028_i, EC 2.3.1.9
   CoA + 2-methylacetoacetyl-CoA(4-) ⇌ acetyl-CoA(4-) + propanoyl-CoA  (intracellular)
   Genes: MetaCyc_GI6D_1412_MONOMER

207. MNXR62625_i, EC 2.3.1.9
   CoA + β-ketovaleryl-CoA ⇌ acetyl-CoA(4-) + propanoyl-CoA  (intracellular)
   Genes: MetaCyc_GI6D_1412_MONOMER

208. R09094 (MNXR55423_i)
   H(+) + formate ⇌ CO(2) + H2  (intracellular)
   KEGG R09094

209. R03758 (MNXR731_i), EC 1.1.1.103
   2 H(+) + L-2-amino-3-oxobutanoate ⇌ ammonioacetone + CO(2)  (intracellular)
   KEGG R03758

210. MNXR55115_i, EC 3.5.1.6
   H(+) + H(+) + 3-ureido-isobutyrate + H2O ⇌ CO(2) + NH4(+) + (R)-3-aminoisobutyric acid zwitterion  (intracellular)

211. MNXR24112_i, EC 1.2.4.1
   H(+) + pyruvate + a [pyruvate dehydrogenase E2 protein] N6-lipoyl-L-lysine ⇌ CO(2) + a [pyruvate dehydrogenase E2 protein] N6-S-acetyldihydrolipoyl-L-lysine  (intracellular)

212. MNXR62612_i
   Thiamine diphosphate + a [pyruvate dehydrogenase E2 protein] N6-S-acetyldihydrolipoyl-L-lysine ⇌ a [pyruvate dehydrogenase E2 protein] N6-lipoyl-L-lysine + 2-Hydroxyethyl-ThPP  (intracellular)

213. 3-methyl-2-oxobutanoate:NAD+ oxidoreductase (CoA-mehtylpropanoylating) (MNXR3956_i), EC 1.2.1.25
   CoA + 3-methyl-2-oxobutanoate + NAD(+) ⇌ NADH(2-) + CO(2) + isobutyryl-CoA  (intracellular)
   KEGG R01210

214. MNXR63219_i
   H(+) + a 2(R)-hydroperoxy fatty acid ⇌ CO(2) + H2O + fatty aldehyde  (intracellular)

215. MNXR62024_i, EC 1.3.8.-
   H(+) + isobutyryl-CoA + FAD ⇌ H(+) + FADH2 + methylacrylyl-CoA  (intracellular)
   Genes: MetaCyc_GI6D_1417_MONOMER

216. MNXR62029_i, EC 4.2.1.17
   H2O + methylacrylyl-CoA ⇌ 3-hydroxy-2-methylpropanoyl-CoA(4-)  (intracellular)
   Genes: MetaCyc_GI6D_1139_MONOMER or MetaCyc_GI6D_1414_MONOMER

217. 3-Hydroxy-2-methylpropanoyl-CoA hydrolase (MNXR5724_i), EC 3.1.2.4
   H(+) + CoA + 3-hydroxy-2-isobutyrate ⇌ 3-hydroxy-2-methylpropanoyl-CoA(4-) + H2O  (intracellular)
   Genes: MetaCyc_GI6D_1139_MONOMER
   KEGG R03352

218. MNXR22348_i
   NADH(2-) + H2O ⇌ (6S)-6beta-hydroxy-1,4,5,6-tetrahydronicotinamide adenine dinucleotide  (intracellular)

219. MNXR22349_i
   NADH(2-) + H2O ⇌ (6R)-6beta-hydroxy-1,4,5,6-tetrahydronicotinamide adenine dinucleotide  (intracellular)

220. MNXR37249_i, EC 3.5.4.8
   H2O + 4-aminoimidazole ⇌ 2 H(+) + NH4(+) + 4-imidazolone  (intracellular)

221. MNXR37275_i, EC 3.5.2.-
   H(+) + H2O + 4-imidazolone ⇌ N-formimidoylglycine zwitterion  (intracellular)

222. MNXR24220_i, EC 1.7.2.2
   7 H(+) + nitrite + 6 a reduced cytochrome c552 ⇌ 6 an oxidized cytochrome c552 + NH4(+) + 2 H2O  (intracellular)
   Genes: MetaCyc_GI6D_559_MONOMER

223. MNXR24226_i
   H(+) + NH4(+) ⇌ NH4(+)  (intracellular)

224. MNXR61471_i, EC 1.7.2.2
   7 H(+) + nitrite + 6 a reduced c-type cytochrome ⇌ NH4(+) + 2 H2O + 6 ferricytochrome c  (intracellular)
   Genes: MetaCyc_GI6D_559_MONOMER

225. MNXR61920_i, EC 1.1.2.4
   2 H(+) + 2 a reduced c-type cytochrome + pyruvate ⇌ 2 ferricytochrome c + (R)-lactate  (intracellular)
   Genes: MetaCyc_GI6D_1418_MONOMER

226. MNXR61999_i, EC 1.1.2.3
   (S)-lactate + 2 ferricytochrome c ⇌ 2 a reduced c-type cytochrome + pyruvate  (intracellular)
   Genes: MetaCyc_GI6D_609_MONOMER or MetaCyc_GI6D_1105_MONOMER

227. MNXR61613_i, EC 2.7.3.9
   pyruvate + 3'-phospho-L-histidine ⇌ a [protein]-L-histidine + phosphoenolpyruvate  (intracellular)
   Genes: MetaCyc_GI6D_922_MONOMER

228. MNXR62005_i, EC 2.7.1.69
   3'-phospho-L-histidine + alpha-lactose ⇌ lactose 6-phosphate + a [protein]-L-histidine  (intracellular)
   Genes: MetaCyc_GI6D_204_MONOMER or MetaCyc_GI6D_1648_MONOMER or MetaCyc_GI6D_1740_MONOMER

229. MNXR61950_i, EC 2.7.1.69
   H2O + a [protein]-L-histidine + D-fructofuranose 1-phosphate(2-) ⇌ keto-D-fructose + 3'-phospho-L-histidine  (intracellular)
   Genes: MetaCyc_GI6D_204_MONOMER or MetaCyc_GI6D_1648_MONOMER or MetaCyc_GI6D_1740_MONOMER

230. MNXR61610_i, EC 2.7.1.69
   sucrose + 3'-phospho-L-histidine ⇌ a [protein]-L-histidine + sugar phosphate  (intracellular)
   Genes: MetaCyc_GI6D_204_MONOMER or MetaCyc_GI6D_1648_MONOMER or MetaCyc_GI6D_1740_MONOMER

231. MNXR19579_i, EC 2.7.13.3
   H(+) + a protein N-phospho-L-histidine + ADP ⇌ ATP + a [protein]-L-histidine  (intracellular)
   Genes: MetaCyc_GI6D_1899_MONOMER or MetaCyc_GI6D_91_MONOMER or MetaCyc_GI6D_678_MONOMER or MetaCyc_GI6D_776_MONOMER or MetaCyc_GI6D_935_MONOMER or MetaCyc_GI6D_1132_MONOMER or MetaCyc_GI6D_1258_MONOMER or MetaCyc_GI6D_1437_MONOMER

232. Phosphoenolpyruvate:glycerone phosphotransferase (MNXR1539_i), EC 2.7.1.121
   pyruvate + glycerone phosphate ⇌ glycerone + phosphoenolpyruvate  (intracellular)
   Genes: MetaCyc_GI6D_1121_MONOMER
   KEGG R01012

233. MNXR22557_i
   pyruvate + hydroxylamine ⇌ H2O + pyruvate oxime  (intracellular)

234. MNXR62931_i, EC 1.4.3.19
   H(+) + 2-iminoacetate + H2O ⇌ NH4(+) + glyoxylate  (intracellular)

235. L-glutamate:ferredoxin oxidoreductase (deaminating) (MNXR61343_i), EC 1.4.7.1
   3 H(+) + NH4(+) + 2 reduced ferredoxin + 2-oxoglutarate ⇌ 2 oxidized ferredoxin + H2O + L-glutamate  (intracellular)
   Genes: MetaCyc_GI6D_580_MONOMER
   KEGG R10086

236. hydrogen:ferredoxin oxidoreductase (MNXR56779_i), EC 1.12.7.2, 1.12.99.-
   2 H(+) + reduced ferredoxin ⇌ oxidized ferredoxin + H2  (intracellular)
   Genes: MetaCyc_GI6D_1125_MONOMER
   KEGG R00019

237. MNXR37935_i, EC 6.3.2.17
   a 5,10-methylene-tetrahydrofolate + ATP + L-glutamate ⇌ a 5,10-methylene-tetrahydrofolate + ADP + phosphate  (intracellular)
   Genes: MetaCyc_GI6D_1091_MONOMER

238. MNXR37108_i, EC 6.3.2.17
   a tetrahydrofolate-glutamate + ATP + L-glutamate ⇌ a tetrahydrofolate-glutamate + ADP + phosphate  (intracellular)
   Genes: MetaCyc_GI6D_1091_MONOMER

239. MNXR63856_i
   sn-glycerol 1-phosphate(2-) + a diacylglycerol prolipoprotein ⇌ a prolipoprotein + sn-glycerol 3-phosphate(2-)  (intracellular)
   Genes: MetaCyc_GI6D_1251_MONOMER

240. MNXR61965_i, EC 5.3.1.12
   keto-D-fructuronate ⇌ D-glucuronate  (intracellular)
   Genes: MetaCyc_GI6D_1665_MONOMER

241. MNXR61809_i, EC 3.4.24.57
   H2O + a O-sialoglycoprotein ⇌ a peptide  (intracellular)
   Genes: MetaCyc_GI6D_189_MONOMER

242. MNXR61752_i, EC 3.4.14.1
   dipeptide ⇌ a peptide  (intracellular)
   Genes: MetaCyc_GI6D_239_MONOMER or MetaCyc_GI6D_349_MONOMER

243. MNXR61786_i, EC 3.4.21.89
   H2O + a peptide with a leader sequence ⇌ a leader sequence + a peptide  (intracellular)
   Genes: MetaCyc_GI6D_1225_MONOMER

244. MNXR61767_i, EC 3.4.19.3, 3.4.19.6
   H2O + a 5-oxoprolyl-peptide ⇌ a peptide + 5-oxo-L-prolinate  (intracellular)
   Genes: MetaCyc_GI6D_1277_MONOMER

245. MNXR61742_i, EC 3.4.11.15, 3.4.11.20, 3.4.11.21, 3.4.11.3, 3.4.11.6, 3.4.18.1, 3.4.21.-, 3.4.21.1, 3.4.21.10, 3.4.21.100, 3.4.21.102, 3.4.21.103, 3.4.21.106, 3.4.21.107, 3.4.21.108, 3.4.21.109, 3.4.21.112, 3.4.21.117, 3.4.21.118, 3.4.21.12, 3.4.21.19, 3.4.21.2, 3.4.21.20, 3.4.21.25, 3.4.21.26, 3.4.21.3, 3.4.21.34, 3.4.21.35, 3.4.21.36, 3.4.21.37, 3.4.21.39, 3.4.21.4, 3.4.21.48, 3.4.21.49, 3.4.21.50, 3.4.21.53, 3.4.21.57, 3.4.21.59, 3.4.21.61, 3.4.21.62, 3.4.21.63, 3.4.21.64, 3.4.21.65, 3.4.21.66, 3.4.21.67, 3.4.21.70, 3.4.21.71, 3.4.21.76, 3.4.21.78, 3.4.21.79, 3.4.21.80, 3.4.21.81, 3.4.21.82, 3.4.21.90, 3.4.21.91, 3.4.21.92, 3.4.21.93, 3.4.21.94, 3.4.21.96, 3.4.21.97, 3.4.21.99, 3.4.22.1, 3.4.22.10, 3.4.22.15, 3.4.22.16, 3.4.22.2, 3.4.22.25, 3.4.22.27, 3.4.22.3, 3.4.22.30, 3.4.22.31, 3.4.22.32, 3.4.22.33, 3.4.22.34, 3.4.22.35, 3.4.22.37, 3.4.22.38, 3.4.22.39, 3.4.22.41, 3.4.22.42, 3.4.22.43, 3.4.22.44, 3.4.22.46, 3.4.22.47, 3.4.22.48, 3.4.22.50, 3.4.22.51, 3.4.22.52, 3.4.22.6, 3.4.22.67, 3.4.22.7, 3.4.22.8, 3.4.23.1, 3.4.23.12, 3.4.23.16, 3.4.23.18, 3.4.23.19, 3.4.23.2, 3.4.23.20, 3.4.23.21, 3.4.23.22, 3.4.23.23, 3.4.23.24, 3.4.23.25, 3.4.23.26, 3.4.23.28, 3.4.23.29, 3.4.23.3, 3.4.23.30, 3.4.23.31, 3.4.23.32, 3.4.23.34, 3.4.23.40, 3.4.23.41, 3.4.23.42, 3.4.23.44, 3.4.23.47, 3.4.23.49, 3.4.23.5, 3.4.24.1, 3.4.24.11, 3.4.24.12, 3.4.24.15, 3.4.24.17, 3.4.24.18, 3.4.24.20, 3.4.24.21, 3.4.24.22, 3.4.24.23, 3.4.24.24, 3.4.24.25, 3.4.24.26, 3.4.24.27, 3.4.24.28, 3.4.24.29, 3.4.24.30, 3.4.24.31, 3.4.24.33, 3.4.24.34, 3.4.24.35, 3.4.24.36, 3.4.24.37, 3.4.24.38, 3.4.24.39, 3.4.24.40, 3.4.24.41, 3.4.24.42, 3.4.24.43, 3.4.24.44, 3.4.24.45, 3.4.24.46, 3.4.24.47, 3.4.24.48, 3.4.24.49, 3.4.24.50, 3.4.24.51, 3.4.24.52, 3.4.24.53, 3.4.24.54, 3.4.24.6, 3.4.24.60, 3.4.24.61, 3.4.24.62, 3.4.24.63, 3.4.24.65, 3.4.24.66, 3.4.24.67, 3.4.24.69, 3.4.24.72, 3.4.24.73, 3.4.24.74, 3.4.24.78, 3.4.24.81, 3.4.24.83, 3.4.24.85, 3.4.25.1, 5.3.4.1
   protein polypeptide chain ⇌ a peptide  (intracellular)
   Genes: MetaCyc_GI6D_412_MONOMER or MetaCyc_GI6D_403_MONOMER or MetaCyc_GI6D_401_MONOMER or MetaCyc_GI6D_293_MONOMER